iMM904 (hongzhonglu/Unified_Yeast_GEMs_Database): Exchange and demand reactions
Organism: Saccharomyces cerevisiae S288C
164 reactions.

Boundary reactions, extra_organism, leaves the system: 1 3 beta D Glucan; 2 Hydroxybutyrate; 2 methylbutyl acetate; 2 methylbutyraldehyde; 2 methyl 1 butanol; 2 methylpropanal; 2 phenylethanol; 3 Carboxy 3 hydroxy 4 methylpentanoate; 3 Methylbutanal; S 3 Methyl 2 oxopentanoate; 4 Aminobutanoate; 4 Aminobenzoate; 5 Amino 4 oxopentanoate; 8 Amino 7 oxononanoate; N N bisformyl dityrosine; L Arabinitol; Acetate; Acetaldehyde; Acetic ester; Adenine; Adenosine; 2 Oxoglutarate; L Alanine; Allantoin; Allantoate; S Adenosyl L methionine; D Arabinose; L Arabinose; L Arginine; L Asparagine; L Aspartate; R R 2 3 Butanediol; Biotin; Choline; Citrate; CO2; L Carnitine; Cytosine; L Cysteine; Cytidine; Deoxyadenosine; 7 8 Diaminononanoate; Decanoate n C100; Deoxycytidine; Dodecanoate n C120; Deoxyguanosine; Deoxyinosine; dTTP; Deoxyuridine; episterol; episterol ester yeast specific; Ergosterol; ergosterol ester yeast specific; Ethanolamine; Ethanol; fecosterol; fecosterol ester yeast specific; FMN; Formate; D Fructose; Fumarate; sn Glycero 3 phosphocholine; sn Glycero 3 phospho 1 inositol; D Galactose; D Galacturonate; D Glucosamine 6 phosphate; Glycolaldehyde; L Glutamine; L Glutamate; Glyoxylate; Glycine; Glycerol; Guanosine; Oxidized glutathione; Reduced glutathione; Guanine; Hexadecanoate n C160; Hexadecenoate n C161; hexacosanoate n C260; L Histidine; Hypoxanthine; isoamyl acetate; Isoamyl alcohol; isobutyl acetate; isobutyl alcohol; Indole 3 acetaldehyde; L Isoleucine; Indole 3 ethanol; myo Inositol; Inosine; D Lactate; L Lactate; Lanosterol; lanosterol ester yeast specific; L Leucine; L Lysine; L Malate; Maltose; D Mannose; Melibiose; L Methionine; S Methyl L methionine; Nicotinate; Nicotinamide adenine dinucleotide phosphate; NMN; Oxaloacetate; octadecanoate n C180; octadecenoate n C181; octadecadienoate n C182; Ornithine; Phenylacetaldehyde; Adenosine 3 5 bisphosphate; Phosphatidylcholine yeast specific; Pectin; peptide; L Phenylalanine; Phenethyl acetate; R Pantothenate; L Proline; phosphatidyl 1D myo inositol yeast specific; Putrescine; Pyruvate; D Ribose; Riboflavin; D Sorbitol; L Sorbitol; L Serine; Sulfite; Spermidine; Spermine; L Sorbose; Succinate; Sucrose; Taurine; Thiamin; Thiamin monophosphate; Thiamine diphosphate; L Threonine; Thymine; Thymidine; Trehalose; L Tryptophan; tetradecanoate n C140; L Tyrosine; Uracil; Urea; Uridine; L Valine; Xanthine; Xanthosine.

Boundary reactions, extra_organism, leaves the system: D Xylose; Xylitol; zymosterol; zymosterol ester yeast specific.

Boundary reactions, extra_organism, both ways: Fe2; D Glucose; H2O; H; potassium; Sodium; Ammonium; O2; Phosphate; Sulfate.